Reactions with no subsystem in an organism or community that the file does not name (part 2 of 4)
Subsystem of unknown_taxon_SEED_model (freiburgermsu/CommScores), a genome-scale metabolic model of an organism or community that the file does not name. It holds 375 reactions and 533 genes.

98. isotetradecanoyl-phosphatidate cytidylyltransferase, EC 2.7.7.41
   CTP + 1,2-diisotetradecanoyl-sn-glycerol 3-phosphate -> PPi + H+ + CDP-1,2-diisotetradecanoylglycerol  (cytosol)
   Genes: PR1_S14_assembly.RAST.CDS.1342 or PR1_S14_assembly.RAST.CDS.1342_mRNA or PR1_S14_assembly.RAST.CDS.945 or PR1_S14_assembly.RAST.CDS.945_mRNA

99. isotetradecanoyl-CDPdiacylglycerol-serine O-phosphatidyltransferase, EC 2.7.8.8
   L-Serine + CDP-1,2-diisotetradecanoylglycerol -> CMP + 2 H+ + Diisotetradecanoylphosphatidylserine  (cytosol)
   Genes: PR1_S14_assembly.RAST.CDS.2377 or PR1_S14_assembly.RAST.CDS.2377_mRNA or PR1_S14_assembly.RAST.CDS.5864 or PR1_S14_assembly.RAST.CDS.5864_mRNA

100. isotetradecanoyl-phosphatidylserine decarboxylase, EC 4.1.1.65
   2 H+ + Diisotetradecanoylphosphatidylserine -> CO2 + Diisotetradecanoylphosphatidylethanolamine  (cytosol)
   Genes: PR1_S14_assembly.RAST.CDS.168 or PR1_S14_assembly.RAST.CDS.168_mRNA

101. isotetradecanoyl-CDPdiacylglycerol:sn-glycerol-3-phosphate 3-phosphatidyltransferase, EC 2.7.8.5
   Glycerol-3-phosphate + CDP-1,2-diisotetradecanoylglycerol <-> CMP + Diisotetradecanoylphosphatidylglycerophosphate  (cytosol)
   Genes: PR1_S14_assembly.RAST.CDS.5797 or PR1_S14_assembly.RAST.CDS.5797_mRNA

102. isotetradecanoyl-Diacylglycerol kinase, EC 2.7.1.107
   ATP + 1,2-Diisotetradecanoyl-sn-glycerol <-> ADP + 1,2-diisotetradecanoyl-sn-glycerol 3-phosphate  (cytosol)
   Genes: PR1_S14_assembly.RAST.CDS.1265 or PR1_S14_assembly.RAST.CDS.1265_mRNA

103. myristoyl-glycerol-3-phosphate O-acyltransferase, EC 2.3.1.15
   Glycerol-3-phosphate + Myristoyl-CoA -> CoA + 1-tetradecanoyl-sn-glycerol 3-phosphate  (cytosol)
   Genes: PR1_S14_assembly.RAST.CDS.1322 or PR1_S14_assembly.RAST.CDS.1322_mRNA

104. glycerol-3-phosphate acyltransferase (C18:1), EC 2.3.1.15
   2 H+ + Glycerol-3-phosphate + Octadecenoyl-ACP -> ACP + 1-octadec-11-enoyl-sn-glycerol 3-phosphate  (cytosol)
   Genes: PR1_S14_assembly.RAST.CDS.1322 or PR1_S14_assembly.RAST.CDS.1322_mRNA

105. 1-octadec-7-enoyl-sn-glycerol 3-phosphate O-acyltransferase (n-C18:1), EC 2.3.1.51
   H+ + Octadecenoyl-ACP + 1-octadec-11-enoyl-sn-glycerol 3-phosphate -> ACP + 1,2-dioctadec-11-enoyl-sn-glycerol 3-phosphate  (cytosol)
   Genes: PR1_S14_assembly.RAST.CDS.3002 or (PR1_S14_assembly.RAST.CDS.1005 or PR1_S14_assembly.RAST.CDS.1005_mRNA or PR1_S14_assembly.RAST.CDS.1454 or PR1_S14_assembly.RAST.CDS.1454_mRNA or PR1_S14_assembly.RAST.CDS.3419 or PR1_S14_assembly.RAST.CDS.944 or PR1_S14_assembly.RAST.CDS.944_mRNA)

106. diacylglycerol kinase (n-C18:1), EC 2.7.1.107
   ATP + 1,2-Diacyl-sn-glycerol dioctadec-11-enoyl <-> ADP + 1,2-dioctadec-11-enoyl-sn-glycerol 3-phosphate  (cytosol)
   Genes: PR1_S14_assembly.RAST.CDS.1265 or PR1_S14_assembly.RAST.CDS.1265_mRNA

107. CDP-diacylglycerol synthetase (n-C18:1), EC 2.7.7.41
   CTP + 1,2-dioctadec-11-enoyl-sn-glycerol 3-phosphate -> PPi + H+ + CDP-1,2-dioctadec-11-enoylglycerol  (cytosol)
   Genes: PR1_S14_assembly.RAST.CDS.1342 or PR1_S14_assembly.RAST.CDS.1342_mRNA or PR1_S14_assembly.RAST.CDS.945 or PR1_S14_assembly.RAST.CDS.945_mRNA

108. Phosphatidylserine syntase (n-C18:1), EC 2.7.8.8
   L-Serine + CDP-1,2-dioctadec-11-enoylglycerol -> CMP + 2 H+ + phosphatidylserine dioctadec-11-enoyl  (cytosol)
   Genes: PR1_S14_assembly.RAST.CDS.2377 or PR1_S14_assembly.RAST.CDS.2377_mRNA or PR1_S14_assembly.RAST.CDS.5864 or PR1_S14_assembly.RAST.CDS.5864_mRNA

109. Phosphatidylserine decarboxylase (n-C18:1), EC 4.1.1.65
   2 H+ + phosphatidylserine dioctadec-11-enoyl -> CO2 + phosphatidylethanolamine dioctadec-11-enoyl  (cytosol)
   Genes: PR1_S14_assembly.RAST.CDS.168 or PR1_S14_assembly.RAST.CDS.168_mRNA

110. Lysophospholipase L2 (2-acylglycerophosphotidate, n-C14:0), EC 3.1.1.5
   H2O + 2-tetradecanoyl-sn-glycerol 3-phosphate <-> 2 H+ + Glycerol-3-phosphate + Myristic acid  (cytosol)
   Genes: PR1_S14_assembly.RAST.CDS.4407 or PR1_S14_assembly.RAST.CDS.678 or PR1_S14_assembly.RAST.CDS.678_mRNA

111. Glycerophosphodiester phosphodiesterase (Glycerophosphoserine), EC 3.1.4.46
   H2O + Glycerophosphoserine <-> L-Serine + H+ + Glycerol-3-phosphate  (cytosol)
   Genes: PR1_S14_assembly.RAST.CDS.4639 or PR1_S14_assembly.RAST.CDS.4639_mRNA

112. L-Serine hydro-lyase (adding homocysteine), EC 4.2.1.22
   L-Serine + Homocysteine <-> H2O + Cystathionine  (cytosol)
   Genes: PR1_S14_assembly.RAST.CDS.6056 or PR1_S14_assembly.RAST.CDS.6056_mRNA

113. Cystathionine L-homocysteine-lyase (deaminating), EC 4.4.1.8
   H2O + Cystathionine -> NH3 + Pyruvate + Homocysteine  (cytosol)
   Genes: (PR1_S14_assembly.RAST.CDS.2897 or PR1_S14_assembly.RAST.CDS.2897_mRNA) or (PR1_S14_assembly.RAST.CDS.5964 or PR1_S14_assembly.RAST.CDS.5964_mRNA)

114. Phosphatidylserine syntase (n-C16:1), EC 2.7.8.8
   L-Serine + CDP-1,2-dihexadec-9-enoylglycerol -> CMP + 2 H+ + phosphatidylserine dihexadec-9-enoyl  (cytosol)
   Genes: PR1_S14_assembly.RAST.CDS.2377 or PR1_S14_assembly.RAST.CDS.2377_mRNA or PR1_S14_assembly.RAST.CDS.5864 or PR1_S14_assembly.RAST.CDS.5864_mRNA

115. Phosphatidylserine decarboxylase (n-C16:1), EC 4.1.1.65
   2 H+ + phosphatidylserine dihexadec-9-enoyl -> CO2 + phosphatidylethanolamine dihexadec-9enoyl  (cytosol)
   Genes: PR1_S14_assembly.RAST.CDS.168 or PR1_S14_assembly.RAST.CDS.168_mRNA

116. anteisoheptadecanoyl-CDPdiacylglycerol-serine O-phosphatidyltransferase, EC 2.7.8.8
   L-Serine + CDP-1,2-dianteisoheptadecanoylglycerol -> CMP + 2 H+ + Dianteisoheptadecanoylphosphatidylserine  (cytosol)
   Genes: PR1_S14_assembly.RAST.CDS.2377 or PR1_S14_assembly.RAST.CDS.2377_mRNA or PR1_S14_assembly.RAST.CDS.5864 or PR1_S14_assembly.RAST.CDS.5864_mRNA

117. anteisoheptadecanoyl-phosphatidylserine decarboxylase, EC 4.1.1.65
   2 H+ + Dianteisoheptadecanoylphosphatidylserine -> CO2 + Dianteisoheptadecanoylphosphatidylethanolamine  (cytosol)
   Genes: PR1_S14_assembly.RAST.CDS.168 or PR1_S14_assembly.RAST.CDS.168_mRNA

118. Phosphatidylserine syntase (n-C18:0), EC 2.7.8.8
   L-Serine + CDP-1,2-dioctadecanoylglycerol -> CMP + 2 H+ + phosphatidylserine dioctadecanoyl  (cytosol)
   Genes: PR1_S14_assembly.RAST.CDS.2377 or PR1_S14_assembly.RAST.CDS.2377_mRNA or PR1_S14_assembly.RAST.CDS.5864 or PR1_S14_assembly.RAST.CDS.5864_mRNA

119. Phosphatidylserine decarboxylase (n-C18:0), EC 4.1.1.65
   2 H+ + phosphatidylserine dioctadecanoyl -> CO2 + phosphatidylethanolamine dioctadecanoyl  (cytosol)
   Genes: PR1_S14_assembly.RAST.CDS.168 or PR1_S14_assembly.RAST.CDS.168_mRNA

120. Protein synthesis (B. subtilis)
   0.388589 L-Glutamate + 27.685 H2O + 35.595 ATP + 0.904338 Glycine + 0.759012 L-Alanine + 0.506271 L-Lysine + 0.356206 L-Aspartate + 0.437557 L-Arginine + 0.388589 L-Glutamine + 0.318295 L-Serine + 0.226677 L-Methionine + 0.0837204 L-Tryptophan + 0.274066 L-Phenylalanine + 0.21404 L-Tyrosine + 0.135058 L-Cysteine + 0.665814 L-Leucine + 0.140587 L-Histidine + 0.326983 L-Proline + 0.356206 L-Asparagine + 0.624744 L-Valine + 0.374372 L-Threonine + 0.428869 L-Isoleucine -> Protein + 35.595 ADP + 35.595 Phosphate + 35.595 H+  (cytosol)
   Genes: (PR1_S14_assembly.RAST.CDS.1354 or PR1_S14_assembly.RAST.CDS.1354_mRNA) and PR1_S14_assembly.RAST.CDS.140 and (PR1_S14_assembly.RAST.CDS.3865 or PR1_S14_assembly.RAST.CDS.3865_mRNA) and PR1_S14_assembly.RAST.CDS.813 and (PR1_S14_assembly.RAST.CDS.2663 or PR1_S14_assembly.RAST.CDS.2663_mRNA) and (PR1_S14_assembly.RAST.CDS.2685 or PR1_S14_assembly.RAST.CDS.2685_mRNA) and (PR1_S14_assembly.RAST.CDS.4926 or PR1_S14_assembly.RAST.CDS.4926_mRNA) and (PR1_S14_assembly.RAST.CDS.1220 or PR1_S14_assembly.RAST.CDS.1220_mRNA) and (PR1_S14_assembly.RAST.CDS.2656 or PR1_S14_assembly.RAST.CDS.2656_mRNA) and PR1_S14_assembly.RAST.CDS.2650 and PR1_S14_assembly.RAST.CDS.1813 and (PR1_S14_assembly.RAST.CDS.3790 or PR1_S14_assembly.RAST.CDS.3790_mRNA) and (PR1_S14_assembly.RAST.CDS.2648 or PR1_S14_assembly.RAST.CDS.2648_mRNA) and (PR1_S14_assembly.RAST.CDS.2671 or PR1_S14_assembly.RAST.CDS.2671_mRNA) and (PR1_S14_assembly.RAST.CDS.2552 or PR1_S14_assembly.RAST.CDS.2552_mRNA) and (PR1_S14_assembly.RAST.CDS.2675 or PR1_S14_assembly.RAST.CDS.2675_mRNA) and (PR1_S14_assembly.RAST.CDS.2668 or PR1_S14_assembly.RAST.CDS.2668_mRNA) and (PR1_S14_assembly.RAST.CDS.2683 or PR1_S14_assembly.RAST.CDS.2683_mRNA) and (PR1_S14_assembly.RAST.CDS.3507 or PR1_S14_assembly.RAST.CDS.3507_mRNA) and (PR1_S14_assembly.RAST.CDS.138 or PR1_S14_assembly.RAST.CDS.138_mRNA) and PR1_S14_assembly.RAST.CDS.2661 and (PR1_S14_assembly.RAST.CDS.2678 or PR1_S14_assembly.RAST.CDS.2678_mRNA) and (PR1_S14_assembly.RAST.CDS.1008 or PR1_S14_assembly.RAST.CDS.1008_mRNA) and (PR1_S14_assembly.RAST.CDS.2655 or PR1_S14_assembly.RAST.CDS.2655_mRNA) and (PR1_S14_assembly.RAST.CDS.1794 or PR1_S14_assembly.RAST.CDS.1794_mRNA) and (PR1_S14_assembly.RAST.CDS.1788 or PR1_S14_assembly.RAST.CDS.1788_mRNA) and (PR1_S14_assembly.RAST.CDS.1337 or PR1_S14_assembly.RAST.CDS.1337_mRNA) and (PR1_S14_assembly.RAST.CDS.3527 or PR1_S14_assembly.RAST.CDS.3527_mRNA) and PR1_S14_assembly.RAST.CDS.279 and (PR1_S14_assembly.RAST.CDS.2411 or PR1_S14_assembly.RAST.CDS.2411_mRNA) and (PR1_S14_assembly.RAST.CDS.1719 or PR1_S14_assembly.RAST.CDS.1719_mRNA) and (PR1_S14_assembly.RAST.CDS.2657 or PR1_S14_assembly.RAST.CDS.2657_mRNA) and (PR1_S14_assembly.RAST.CDS.1007 or PR1_S14_assembly.RAST.CDS.1007_mRNA) and (PR1_S14_assembly.RAST.CDS.3573 or PR1_S14_assembly.RAST.CDS.3573_mRNA) and (PR1_S14_assembly.RAST.CDS.2660 or PR1_S14_assembly.RAST.CDS.2660_mRNA) and (PR1_S14_assembly.RAST.CDS.2000 or PR1_S14_assembly.RAST.CDS.2000_mRNA or PR1_S14_assembly.RAST.CDS.5756 or PR1_S14_assembly.RAST.CDS.5756_mRNA) and (PR1_S14_assembly.RAST.CDS.2658 or PR1_S14_assembly.RAST.CDS.2658_mRNA) and PR1_S14_assembly.RAST.CDS.2653 and (PR1_S14_assembly.RAST.CDS.2682 or PR1_S14_assembly.RAST.CDS.2682_mRNA) and (PR1_S14_assembly.RAST.CDS.141 or PR1_S14_assembly.RAST.CDS.141_mRNA) and (PR1_S14_assembly.RAST.CDS.4929 or PR1_S14_assembly.RAST.CDS.4929_mRNA) and (PR1_S14_assembly.RAST.CDS.4928 or PR1_S14_assembly.RAST.CDS.4928_mRNA) and PR1_S14_assembly.RAST.CDS.1814 and (PR1_S14_assembly.RAST.CDS.2674 or PR1_S14_assembly.RAST.CDS.2674_mRNA) and (PR1_S14_assembly.RAST.CDS.5013 or PR1_S14_assembly.RAST.CDS.5013_mRNA) and (PR1_S14_assembly.RAST.CDS.1014 or PR1_S14_assembly.RAST.CDS.1014_mRNA) and (PR1_S14_assembly.RAST.CDS.2672 or PR1_S14_assembly.RAST.CDS.2672_mRNA) and (PR1_S14_assembly.RAST.CDS.2673 or PR1_S14_assembly.RAST.CDS.2673_mRNA) and (PR1_S14_assembly.RAST.CDS.2033 or PR1_S14_assembly.RAST.CDS.2033_mRNA) and PR1_S14_assembly.RAST.CDS.1812 and (PR1_S14_assembly.RAST.CDS.4927 or PR1_S14_assembly.RAST.CDS.4927_mRNA) and (PR1_S14_assembly.RAST.CDS.2662 or PR1_S14_assembly.RAST.CDS.2662_mRNA) and (PR1_S14_assembly.RAST.CDS.1685 or PR1_S14_assembly.RAST.CDS.1685_mRNA) and (PR1_S14_assembly.RAST.CDS.2669 or PR1_S14_assembly.RAST.CDS.2669_mRNA) and PR1_S14_assembly.RAST.CDS.4318 and (PR1_S14_assembly.RAST.CDS.2684 or PR1_S14_assembly.RAST.CDS.2684_mRNA) and (PR1_S14_assembly.RAST.CDS.2666 or PR1_S14_assembly.RAST.CDS.2666_mRNA) and (PR1_S14_assembly.RAST.CDS.2664 or PR1_S14_assembly.RAST.CDS.2664_mRNA) and (PR1_S14_assembly.RAST.CDS.2665 or PR1_S14_assembly.RAST.CDS.2665_mRNA) and (PR1_S14_assembly.RAST.CDS.2667 or PR1_S14_assembly.RAST.CDS.2667_mRNA) and (PR1_S14_assembly.RAST.CDS.2679 or PR1_S14_assembly.RAST.CDS.2679_mRNA) and (PR1_S14_assembly.RAST.CDS.5012 or PR1_S14_assembly.RAST.CDS.5012_mRNA) and (PR1_S14_assembly.RAST.CDS.1295 or PR1_S14_assembly.RAST.CDS.1295_mRNA) and (PR1_S14_assembly.RAST.CDS.5888 or PR1_S14_assembly.RAST.CDS.5888_mRNA) and (PR1_S14_assembly.RAST.CDS.2077 or PR1_S14_assembly.RAST.CDS.2077_mRNA) and (PR1_S14_assembly.RAST.CDS.2080 or PR1_S14_assembly.RAST.CDS.2080_mRNA) and (PR1_S14_assembly.RAST.CDS.2670 or PR1_S14_assembly.RAST.CDS.2670_mRNA) and (PR1_S14_assembly.RAST.CDS.2652 or PR1_S14_assembly.RAST.CDS.2652_mRNA) and (PR1_S14_assembly.RAST.CDS.1722 or PR1_S14_assembly.RAST.CDS.1722_mRNA) and (PR1_S14_assembly.RAST.CDS.4931 or PR1_S14_assembly.RAST.CDS.4931_mRNA) and (PR1_S14_assembly.RAST.CDS.2651 or PR1_S14_assembly.RAST.CDS.2651_mRNA) and (PR1_S14_assembly.RAST.CDS.2659 or PR1_S14_assembly.RAST.CDS.2659_mRNA) and (PR1_S14_assembly.RAST.CDS.281 or PR1_S14_assembly.RAST.CDS.281_mRNA) and (PR1_S14_assembly.RAST.CDS.1793 or PR1_S14_assembly.RAST.CDS.1793_mRNA) and PR1_S14_assembly.RAST.CDS.814 and PR1_S14_assembly.RAST.CDS.3469

121. Phosphatidylserine syntase (n-C12:0), EC 2.7.8.8
   L-Serine + CDP-1,2-didodecanoylglycerol -> CMP + 2 H+ + phosphatidylserine didodecanoyl  (cytosol)
   Genes: PR1_S14_assembly.RAST.CDS.2377 or PR1_S14_assembly.RAST.CDS.2377_mRNA or PR1_S14_assembly.RAST.CDS.5864 or PR1_S14_assembly.RAST.CDS.5864_mRNA

122. Phosphatidylserine decarboxylase (n-C12:0), EC 4.1.1.65
   2 H+ + phosphatidylserine didodecanoyl -> CO2 + phosphatidylethanolamine didodecanoyl  (cytosol)
   Genes: PR1_S14_assembly.RAST.CDS.168 or PR1_S14_assembly.RAST.CDS.168_mRNA

123. Phosphatidylserine syntase (n-C16:0), EC 2.7.8.8
   L-Serine + CDP-1,2-dihexadecanoylglycerol -> CMP + 2 H+ + phosphatidylserine dihexadecanoyl  (cytosol)
   Genes: PR1_S14_assembly.RAST.CDS.2377 or PR1_S14_assembly.RAST.CDS.2377_mRNA or PR1_S14_assembly.RAST.CDS.5864 or PR1_S14_assembly.RAST.CDS.5864_mRNA

124. Phosphatidylserine decarboxylase (n-C16:0), EC 4.1.1.65
   2 H+ + phosphatidylserine dihexadecanoyl -> CO2 + phosphatidylethanolamine dihexadecanoyl  (cytosol)
   Genes: PR1_S14_assembly.RAST.CDS.168 or PR1_S14_assembly.RAST.CDS.168_mRNA

125. apolipoprotein N-acyltransferase (phosphatidylethanolamine, periplasm)
   applipoprotein + phosphatidylethanolamine dihexadecanoyl <-> H+ + Lipoprotein + 2-Acyl-sn-glycero-3-phosphoethanolamine (n-C16:0)  (cytosol)
   Genes: PR1_S14_assembly.RAST.CDS.2549

126. apolipoprotein N-acyltransferase (phosphatidylglycerol, periplasm)
   applipoprotein + Phosphatidylglycerol dihexadecanoyl <-> H+ + Lipoprotein + 2-Acyl-sn-glycero-3-phosphoglycerol hexadecanoyl  (cytosol)
   Genes: PR1_S14_assembly.RAST.CDS.2549

127. 2-acyl-glycerophospho-glycerol acyltransferase (n-C16:0), EC 2.3.1.40
   ATP + Palmitate + 2-Acyl-sn-glycero-3-phosphoglycerol hexadecanoyl -> PPi + AMP + H+ + Phosphatidylglycerol dihexadecanoyl  (cytosol)
   Genes: PR1_S14_assembly.RAST.CDS.5253

128. Lysophospholipase L2 (2-acylglycerophosphoglycerol, n-C16:0), EC 3.1.1.5
   H2O + 2-Acyl-sn-glycero-3-phosphoglycerol hexadecanoyl <-> H+ + Palmitate + Glycerophosphoglycerol  (cytosol)
   Genes: PR1_S14_assembly.RAST.CDS.4407 or PR1_S14_assembly.RAST.CDS.678 or PR1_S14_assembly.RAST.CDS.678_mRNA

129. 2-acyl-glycerophospho-ethanolamine acyltransferase (n-C16:0), EC 2.3.1.40
   ATP + Palmitate + 2-Acyl-sn-glycero-3-phosphoethanolamine (n-C16:0) -> PPi + AMP + H+ + phosphatidylethanolamine dihexadecanoyl  (cytosol)
   Genes: PR1_S14_assembly.RAST.CDS.5253

130. Lysophospholipase L1 (2-acylglycerophosphoglycerol, n-C16:0) (periplasm), EC 3.1.1.5
   H2O + 1-Acyl-sn-glycero-3-phosphoglycerol hexadecanoyl <-> H+ + Palmitate + Glycerophosphoglycerol  (cytosol)
   Genes: PR1_S14_assembly.RAST.CDS.4407 or PR1_S14_assembly.RAST.CDS.678 or PR1_S14_assembly.RAST.CDS.678_mRNA

131. Lysophospholipase L1 (2-acylglycerophosphoethanolamine, n-C16:0) (periplasm), EC 3.1.1.5
   H2O + 1-Acyl-sn-glycero-3-phosphoethanolamine hexadecanoyl <-> H+ + Palmitate + Glycerophosphoethanolamine  (cytosol)
   Genes: PR1_S14_assembly.RAST.CDS.4407 or PR1_S14_assembly.RAST.CDS.678 or PR1_S14_assembly.RAST.CDS.678_mRNA

132. Lysophospholipase L2 (2-acylglycerophosphoethanolamine, n-C18:1), EC 3.1.1.5
   H2O + 2-Acyl-sn-glycero-3-phosphoethanolamine octadec-11-enoyl <-> H+ + Glycerophosphoethanolamine + octadecenoate  (cytosol)
   Genes: PR1_S14_assembly.RAST.CDS.4407 or PR1_S14_assembly.RAST.CDS.678 or PR1_S14_assembly.RAST.CDS.678_mRNA

133. Lysophospholipase L2 (2-acylglycerophosphoethanolamine, n-C18:0), EC 3.1.1.5
   H2O + 2-Acyl-sn-glycero-3-phosphoethanolamine (n-C18:0) <-> H+ + Glycerophosphoethanolamine + ocdca  (cytosol)
   Genes: PR1_S14_assembly.RAST.CDS.4407 or PR1_S14_assembly.RAST.CDS.678 or PR1_S14_assembly.RAST.CDS.678_mRNA

134. Lysophospholipase L1 (2-acylglycerophosphoethanolamine, n-C14:0) (periplasm), EC 3.1.1.5
   H2O + 1-Acyl-sn-glycero-3-phosphoethanolamine tetradecanoyl <-> H+ + Glycerophosphoethanolamine + Myristic acid  (cytosol)
   Genes: PR1_S14_assembly.RAST.CDS.4407 or PR1_S14_assembly.RAST.CDS.678 or PR1_S14_assembly.RAST.CDS.678_mRNA

135. Lysophospholipase L1 (2-acylglycerophosphoethanolamine, n-C12:0) (periplasm), EC 3.1.1.5
   H2O + 1-Acyl-sn-glycero-3-phosphoethanolamine dodecanoyl <-> H+ + Glycerophosphoethanolamine + ddca  (cytosol)
   Genes: PR1_S14_assembly.RAST.CDS.4407 or PR1_S14_assembly.RAST.CDS.678 or PR1_S14_assembly.RAST.CDS.678_mRNA

136. Lysophospholipase L1 (2-acylglycerophosphoethanolamine, n-C14:1) (periplasm), EC 3.1.1.5
   H2O + 1-Acyl-sn-glycero-3-phosphoethanolamine tetradec-7-enoyl <-> H+ + Glycerophosphoethanolamine + tetradecenoate  (cytosol)
   Genes: PR1_S14_assembly.RAST.CDS.4407 or PR1_S14_assembly.RAST.CDS.678 or PR1_S14_assembly.RAST.CDS.678_mRNA

137. Lysophospholipase L2 (2-acylglycerophosphoethanolamine, n-C16:1), EC 3.1.1.5
   H2O + 2-Acyl-sn-glycero-3-phosphoethanolamine hexadec-9-enoyl <-> H+ + Glycerophosphoethanolamine + hexadecenoate  (cytosol)
   Genes: PR1_S14_assembly.RAST.CDS.4407 or PR1_S14_assembly.RAST.CDS.678 or PR1_S14_assembly.RAST.CDS.678_mRNA

138. Lysophospholipase L1 (2-acylglycerophosphoglycerol, n-C16:1) (periplasm), EC 3.1.1.5
   H2O + 1-Acyl-sn-glycero-3-phosphoglycerol hexadec-9-enoyl <-> H+ + Glycerophosphoglycerol + hexadecenoate  (cytosol)
   Genes: PR1_S14_assembly.RAST.CDS.4407 or PR1_S14_assembly.RAST.CDS.678 or PR1_S14_assembly.RAST.CDS.678_mRNA

139. Glycerophosphodiester phosphodiesterase (Glycerophosphoglycerol), EC 3.1.4.46
   H2O + Glycerophosphoglycerol -> H+ + Glycerol-3-phosphate + Glycerol  (cytosol)
   Genes: PR1_S14_assembly.RAST.CDS.4639 or PR1_S14_assembly.RAST.CDS.4639_mRNA

140. anteisoheptadecanoyl-glycerol-3-phosphate O-acyltransferase, EC 2.3.1.15
   Glycerol-3-phosphate + fa12coa -> CoA + 1-anteisoheptadecanoyl-sn-glycerol 3-phosphate  (cytosol)
   Genes: PR1_S14_assembly.RAST.CDS.1322 or PR1_S14_assembly.RAST.CDS.1322_mRNA

141. anteisoheptadecanoyl-1-acylglycerol-3-phosphate O-acyltransferase, EC 2.3.1.51
   fa12coa + 1-anteisoheptadecanoyl-sn-glycerol 3-phosphate -> CoA + H+ + 1,2-dianteisoheptadecanoyl-sn-glycerol 3-phosphate  (cytosol)
   Genes: PR1_S14_assembly.RAST.CDS.3002

142. anteisoheptadecanoyl-Diacylglycerol kinase, EC 2.7.1.107
   ATP + 1,2-Dianteisoheptadecanoyl-sn-glycerol <-> ADP + 1,2-dianteisoheptadecanoyl-sn-glycerol 3-phosphate  (cytosol)
   Genes: PR1_S14_assembly.RAST.CDS.1265 or PR1_S14_assembly.RAST.CDS.1265_mRNA

143. anteisoheptadecanoyl-phosphatidate cytidylyltransferase, EC 2.7.7.41
   CTP + 1,2-dianteisoheptadecanoyl-sn-glycerol 3-phosphate -> PPi + H+ + CDP-1,2-dianteisoheptadecanoylglycerol  (cytosol)
   Genes: PR1_S14_assembly.RAST.CDS.1342 or PR1_S14_assembly.RAST.CDS.1342_mRNA or PR1_S14_assembly.RAST.CDS.945 or PR1_S14_assembly.RAST.CDS.945_mRNA

144. anteisoheptadecanoyl-CDPdiacylglycerol:sn-glycerol-3-phosphate 3-phosphatidyltransferase, EC 2.7.8.5
   Glycerol-3-phosphate + CDP-1,2-dianteisoheptadecanoylglycerol <-> CMP + Dianteisoheptadecanoylphosphatidylglycerophosphate  (cytosol)
   Genes: PR1_S14_assembly.RAST.CDS.5797 or PR1_S14_assembly.RAST.CDS.5797_mRNA

145. glycerol 3 phosphate acyl coa acyltransferase 16 0, EC 2.3.1.15
   H+ + Glycerol-3-phosphate + Palmitoyl-CoA -> CoA + 1-hexadecanoyl-sn-glycerol 3-phosphate  (cytosol)
   Genes: PR1_S14_assembly.RAST.CDS.1322 or PR1_S14_assembly.RAST.CDS.1322_mRNA

146. palmitoyl-1-acylglycerol-3-phosphate O-acyltransferase, EC 2.3.1.51
   Palmitoyl-CoA + 1-hexadecanoyl-sn-glycerol 3-phosphate -> CoA + 1,2-dihexadecanoyl-sn-glycerol 3-phosphate  (cytosol)
   Genes: PR1_S14_assembly.RAST.CDS.3002

147. CDP-diacylglycerol synthetase (n-C16:0), EC 2.7.7.41
   CTP + 1,2-dihexadecanoyl-sn-glycerol 3-phosphate -> PPi + H+ + CDP-1,2-dihexadecanoylglycerol  (cytosol)
   Genes: PR1_S14_assembly.RAST.CDS.1342 or PR1_S14_assembly.RAST.CDS.1342_mRNA or PR1_S14_assembly.RAST.CDS.945 or PR1_S14_assembly.RAST.CDS.945_mRNA

148. glycerol-3-phosphate acyltransferase (C16:1), EC 2.3.1.15
   2 H+ + Glycerol-3-phosphate + Hexadecenoyl-ACP -> ACP + 1-hexadec-9-enoyl-sn-glycerol 3-phosphate  (cytosol)
   Genes: PR1_S14_assembly.RAST.CDS.1322 or PR1_S14_assembly.RAST.CDS.1322_mRNA

149. Lysophospholipase L1 (2-acylglycerophosphotidate, n-C16:1) (periplasm), EC 3.1.1.5
   H2O + 1-hexadec-9-enoyl-sn-glycerol 3-phosphate <-> 2 H+ + Glycerol-3-phosphate + hexadecenoate  (cytosol)
   Genes: PR1_S14_assembly.RAST.CDS.4407 or PR1_S14_assembly.RAST.CDS.678 or PR1_S14_assembly.RAST.CDS.678_mRNA

150. glycerol-3-phosphate acyltransferase (C16:0), EC 2.3.1.15
   2 H+ + Glycerol-3-phosphate + Palmitoyl-ACP -> ACP + 1-hexadecanoyl-sn-glycerol 3-phosphate  (cytosol)
   Genes: (PR1_S14_assembly.RAST.CDS.1322 or PR1_S14_assembly.RAST.CDS.1322_mRNA) or (PR1_S14_assembly.RAST.CDS.244 or PR1_S14_assembly.RAST.CDS.244_mRNA or PR1_S14_assembly.RAST.CDS.245 or PR1_S14_assembly.RAST.CDS.245_mRNA or PR1_S14_assembly.RAST.CDS.3465 or PR1_S14_assembly.RAST.CDS.3465_mRNA)

151. Phosphatidylglycerol synthase (n-C12:0), EC 2.7.8.5
   Glycerol-3-phosphate + CDP-1,2-didodecanoylglycerol <-> CMP + Phosphatidylglycerophosphate didodecanoyl  (cytosol)
   Genes: PR1_S14_assembly.RAST.CDS.5797 or PR1_S14_assembly.RAST.CDS.5797_mRNA

152. Phosphatidylglycerol synthase (n-C16:1), EC 2.7.8.5
   Glycerol-3-phosphate + CDP-1,2-dihexadec-9-enoylglycerol <-> CMP + Phosphatidylglycerophosphate dihexadec-9-enoyl  (cytosol)
   Genes: PR1_S14_assembly.RAST.CDS.5797 or PR1_S14_assembly.RAST.CDS.5797_mRNA

153. 2-acyl-glycerophospho-glycerol acyltransferase (n-C16:1), EC 2.3.1.40
   ATP + hexadecenoate + 2-Acyl-sn-glycero-3-phosphoglycerol hexadec-9-enoyl -> PPi + AMP + H+ + Phosphatidylglycerol dihexadec-9-enoyl  (cytosol)
   Genes: PR1_S14_assembly.RAST.CDS.5253

154. fatty-acid--CoA ligase (hexadecenoate), peroxisomal
   ATP + CoA + hexadecenoate -> PPi + AMP + Hexadecenoyl-CoA  (cytosol)
   Genes: PR1_S14_assembly.RAST.CDS.3029 or PR1_S14_assembly.RAST.CDS.3029_mRNA or PR1_S14_assembly.RAST.CDS.3138 or PR1_S14_assembly.RAST.CDS.3138_mRNA or PR1_S14_assembly.RAST.CDS.4408 or PR1_S14_assembly.RAST.CDS.4408_mRNA or PR1_S14_assembly.RAST.CDS.4409 or PR1_S14_assembly.RAST.CDS.4409_mRNA

155. Lysophospholipase L2 (2-acylglycerophosphoglycerol, n-C16:1), EC 3.1.1.5
   H2O + 2-Acyl-sn-glycero-3-phosphoglycerol hexadec-9-enoyl <-> H+ + Glycerophosphoglycerol + hexadecenoate  (cytosol)
   Genes: PR1_S14_assembly.RAST.CDS.4407 or PR1_S14_assembly.RAST.CDS.678 or PR1_S14_assembly.RAST.CDS.678_mRNA

156. Lysophospholipase L2 (2-acylglycerophosphoglycerol, n-C12:0), EC 3.1.1.5
   H2O + 2-Acyl-sn-glycero-3-phosphoglycerol dodecanoyl <-> H+ + ddca + Glycerophosphoglycerol  (cytosol)
   Genes: PR1_S14_assembly.RAST.CDS.4407 or PR1_S14_assembly.RAST.CDS.678 or PR1_S14_assembly.RAST.CDS.678_mRNA

157. Lysophospholipase L1 (2-acylglycerophosphoglycerol, n-C12:0) (periplasm), EC 3.1.1.5
   H2O + 1-Acyl-sn-glycero-3-phosphoglycerol dodecanoyl <-> H+ + ddca + Glycerophosphoglycerol  (cytosol)
   Genes: PR1_S14_assembly.RAST.CDS.4407 or PR1_S14_assembly.RAST.CDS.678 or PR1_S14_assembly.RAST.CDS.678_mRNA

158. Lysophospholipase L1 (2-acylglycerophosphoglycerol, n-C18:0) (periplasm), EC 3.1.1.5
   H2O + 1-Acyl-sn-glycero-3-phosphoglycerol octadecanoyl <-> H+ + ocdca + Glycerophosphoglycerol  (cytosol)
   Genes: PR1_S14_assembly.RAST.CDS.4407 or PR1_S14_assembly.RAST.CDS.678 or PR1_S14_assembly.RAST.CDS.678_mRNA

159. 2-acyl-glycerophospho-ethanolamine acyltransferase (n-C18:0), EC 2.3.1.40
   ATP + ocdca + 2-Acyl-sn-glycero-3-phosphoethanolamine (n-C18:0) -> PPi + AMP + H+ + phosphatidylethanolamine dioctadecanoyl  (cytosol)
   Genes: PR1_S14_assembly.RAST.CDS.5253

160. 2-acyl-glycerophospho-glycerol acyltransferase (n-C18:0), EC 2.3.1.40
   ATP + ocdca + 2-Acyl-sn-glycero-3-phosphoglycerol octadecanoyl -> PPi + AMP + H+ + Phosphatidylglycerol dioctadecanoyl  (cytosol)
   Genes: PR1_S14_assembly.RAST.CDS.5253

161. Lysophospholipase L2 (2-acylglycerophosphoglycerol, n-C18:0), EC 3.1.1.5
   H2O + 2-Acyl-sn-glycero-3-phosphoglycerol octadecanoyl <-> H+ + ocdca + Glycerophosphoglycerol  (cytosol)
   Genes: PR1_S14_assembly.RAST.CDS.4407 or PR1_S14_assembly.RAST.CDS.678 or PR1_S14_assembly.RAST.CDS.678_mRNA

162. Lysophospholipase L1 (2-acylglycerophosphoglycerol, n-C14:1) (periplasm), EC 3.1.1.5
   H2O + 1-Acyl-sn-glycero-3-phosphoglycerol tetradec-7-enoyl <-> H+ + Glycerophosphoglycerol + tetradecenoate  (cytosol)
   Genes: PR1_S14_assembly.RAST.CDS.4407 or PR1_S14_assembly.RAST.CDS.678 or PR1_S14_assembly.RAST.CDS.678_mRNA

163. Lysophospholipase L2 (2-acylglycerophosphoglycerol, n-C14:0), EC 3.1.1.5
   H2O + 2-Acyl-sn-glycero-3-phosphoglycerol tetradecanoyl <-> H+ + Glycerophosphoglycerol + Myristic acid  (cytosol)
   Genes: PR1_S14_assembly.RAST.CDS.4407 or PR1_S14_assembly.RAST.CDS.678 or PR1_S14_assembly.RAST.CDS.678_mRNA

164. Lysophospholipase L2 (2-acylglycerophosphoglycerol, n-C18:1), EC 3.1.1.5
   H2O + 2-Acyl-sn-glycero-3-phosphoglycerol octadec-11-enoyl <-> H+ + Glycerophosphoglycerol + octadecenoate  (cytosol)
   Genes: PR1_S14_assembly.RAST.CDS.4407 or PR1_S14_assembly.RAST.CDS.678 or PR1_S14_assembly.RAST.CDS.678_mRNA

165. Lysophospholipase L1 (2-acylglycerophosphoglycerol, n-C14:0) (periplasm), EC 3.1.1.5
   H2O + 1-Acyl-sn-glycero-3-phosphoglycerol tetradecanoyl <-> H+ + Glycerophosphoglycerol + Myristic acid  (cytosol)
   Genes: PR1_S14_assembly.RAST.CDS.4407 or PR1_S14_assembly.RAST.CDS.678 or PR1_S14_assembly.RAST.CDS.678_mRNA

166. Lysophospholipase L1 (2-acylglycerophosphoglycerol, n-C18:1) (periplasm), EC 3.1.1.5
   H2O + 1-Acyl-sn-glycero-3-phosphoglycerol octadec-11-enoyl <-> H+ + Glycerophosphoglycerol + octadecenoate  (cytosol)
   Genes: PR1_S14_assembly.RAST.CDS.4407 or PR1_S14_assembly.RAST.CDS.678 or PR1_S14_assembly.RAST.CDS.678_mRNA

167. 2-acyl-glycerophospho-glycerol acyltransferase (n-C18:1), EC 2.3.1.40
   ATP + octadecenoate + 2-Acyl-sn-glycero-3-phosphoglycerol octadec-11-enoyl -> PPi + AMP + H+ + Phosphatidylglycerol dioctadec-11-enoyl  (cytosol)
   Genes: PR1_S14_assembly.RAST.CDS.5253

168. 2-acyl-glycerophospho-ethanolamine acyltransferase (n-C18:1), EC 2.3.1.40
   ATP + octadecenoate + 2-Acyl-sn-glycero-3-phosphoethanolamine octadec-11-enoyl -> PPi + AMP + H+ + phosphatidylethanolamine dioctadec-11-enoyl  (cytosol)
   Genes: PR1_S14_assembly.RAST.CDS.5253

169. fatty-acid--CoA ligase (octadecenoate)
   ATP + CoA + octadecenoate -> PPi + AMP + Octadecenoyl-CoA  (cytosol)
   Genes: PR1_S14_assembly.RAST.CDS.3029 or PR1_S14_assembly.RAST.CDS.3029_mRNA or PR1_S14_assembly.RAST.CDS.3138 or PR1_S14_assembly.RAST.CDS.3138_mRNA or PR1_S14_assembly.RAST.CDS.4408 or PR1_S14_assembly.RAST.CDS.4408_mRNA or PR1_S14_assembly.RAST.CDS.4409 or PR1_S14_assembly.RAST.CDS.4409_mRNA

170. 2-acyl-glycerophospho-ethanolamine acyltransferase (n-C14:1), EC 2.3.1.40
   ATP + tetradecenoate + 2-Acyl-sn-glycero-3-phosphoethanolamine tetradec-7-enoyl -> PPi + AMP + H+ + phosphatidylethanolamine ditetradec-7-enoyl  (cytosol)
   Genes: PR1_S14_assembly.RAST.CDS.5253

171. CDP-diacylglycerol synthetase (n-C12:0), EC 2.7.7.41
   CTP + 1,2-didodecanoyl-sn-glycerol 3-phosphate -> PPi + H+ + CDP-1,2-didodecanoylglycerol  (cytosol)
   Genes: PR1_S14_assembly.RAST.CDS.1342 or PR1_S14_assembly.RAST.CDS.1342_mRNA or PR1_S14_assembly.RAST.CDS.945 or PR1_S14_assembly.RAST.CDS.945_mRNA

172. CDP-diacylglycerol synthetase (n-C16:1), EC 2.7.7.41
   CTP + 1,2-dihexadec-9-enoyl-sn-glycerol 3-phosphate -> PPi + H+ + CDP-1,2-dihexadec-9-enoylglycerol  (cytosol)
   Genes: PR1_S14_assembly.RAST.CDS.1342 or PR1_S14_assembly.RAST.CDS.1342_mRNA or PR1_S14_assembly.RAST.CDS.945 or PR1_S14_assembly.RAST.CDS.945_mRNA

173. stearoyl-1-acylglycerol-3-phosphate O-acyltransferase, EC 2.3.1.51
   H+ + strcoa + 1-octadecanoyl-sn-glycerol 3-phosphate -> CoA + 1,2-dioctadecanoyl-sn-glycerol 3-phosphate  (cytosol)
   Genes: PR1_S14_assembly.RAST.CDS.3002

174. CDP-diacylglycerol synthetase (n-C18:0), EC 2.7.7.41
   CTP + 1,2-dioctadecanoyl-sn-glycerol 3-phosphate -> PPi + H+ + CDP-1,2-dioctadecanoylglycerol  (cytosol)
   Genes: PR1_S14_assembly.RAST.CDS.1342 or PR1_S14_assembly.RAST.CDS.1342_mRNA or PR1_S14_assembly.RAST.CDS.945 or PR1_S14_assembly.RAST.CDS.945_mRNA

175. 1-octadecanoyl-sn-glycerol 3-phosphate O-acyltransferase (n-C18:0), EC 2.3.1.51
   2 H+ + Octadecanoyl-ACP + 1-octadecanoyl-sn-glycerol 3-phosphate -> ACP + 1,2-dioctadecanoyl-sn-glycerol 3-phosphate  (cytosol)
   Genes: PR1_S14_assembly.RAST.CDS.3002

176. aminopeptidase, EC 3.4.13.18
   H2O + gly-asp-L <-> Glycine + L-Aspartate  (cytosol)
   Genes: (PR1_S14_assembly.RAST.CDS.1336 or PR1_S14_assembly.RAST.CDS.1336_mRNA or PR1_S14_assembly.RAST.CDS.4788 or PR1_S14_assembly.RAST.CDS.4788_mRNA) or (PR1_S14_assembly.RAST.CDS.2003 or PR1_S14_assembly.RAST.CDS.2003_mRNA) or (PR1_S14_assembly.RAST.CDS.4845 or PR1_S14_assembly.RAST.CDS.4845_mRNA)

177. Gly-Phe aminopeptidase, EC 3.4.11.2
   H2O + Gly-Phe <-> Glycine + L-Phenylalanine  (cytosol)
   Genes: (PR1_S14_assembly.RAST.CDS.1336 or PR1_S14_assembly.RAST.CDS.1336_mRNA or PR1_S14_assembly.RAST.CDS.4788 or PR1_S14_assembly.RAST.CDS.4788_mRNA) or (PR1_S14_assembly.RAST.CDS.2003 or PR1_S14_assembly.RAST.CDS.2003_mRNA) or (PR1_S14_assembly.RAST.CDS.4845 or PR1_S14_assembly.RAST.CDS.4845_mRNA)